Glycolysis / Gluconeogenesis in Escherichia coli (genome 562.59170)
Subsystem of BiGGr 562_59170, a genome-scale metabolic model of Escherichia coli (genome 562.59170). It holds 18 reactions and 32 genes.
The model file names no subsystems; reactions are grouped by the subsystem or pathway that their identifiers have in BiGG, VMH, KEGG or MetaCyc, so a group may be only a fragment of its pathway.

1. Glucose-1-phosphatase (G1PP), EC 3.1.3.10
   D-glucopyranose 1-phosphate(2-) + H2O → D-glucopyranose + phosphate  (cytosol)
   Genes: PCLCEADO_04288 or PCLCEADO_02707 or PCLCEADO_02892

2. hexokinase (D-glucose:ATP) (HEX1), EC 2.7.1.1, 2.7.1.2
   ATP(4-) + D-glucopyranose → ADP(3-) + D-glucopyranose 6-phosphate(2-) + hydron  (cytosol)
   Genes: PCLCEADO_04206
   Rhea 17825

3. pyruvate kinase (PYK), EC 2.7.1.40
   ADP(3-) + hydron + phosphonatoenolpyruvate → ATP(4-) + pyruvate  (cytosol)
   Genes: PCLCEADO_00317 or PCLCEADO_00490
   Rhea 18157

4. glucose-1-phosphate adenylyltransferase (GLGC), EC 2.7.7.27
   ATP(4-) + D-glucopyranose 1-phosphate(2-) + hydron → ADP alpha-D-glucoside(2-) + diphosphate(3-)  (cytosol)
   Genes: PCLCEADO_03177

5. phosphoenolpyruvate synthase (PPS), EC 2.7.9.2
   ATP(4-) + H2O + pyruvate → adenosine 5'-monophosphate(2-) + 2 hydron + phosphonatoenolpyruvate + phosphate  (cytosol)
   Genes: PCLCEADO_00463
   Rhea 11364

6. glyceraldehyde-3-phosphate dehydrogenase (GAPD), EC 1.2.1.12, 1.2.1.59
   glyceraldehyde 3-phosphate(2-) + NAD(1-) + phosphate ⇌ 3-phosphonato-D-glyceroyl phosphate(4-) + hydron + NADH(2-)  (cytosol)
   Genes: PCLCEADO_00395 or PCLCEADO_00732

7. phosphoglycerate kinase (PGK), EC 2.7.2.3
   3-phosphonato-D-glycerate(3-) + ATP(4-) ⇌ 3-phosphonato-D-glyceroyl phosphate(4-) + ADP(3-)  (cytosol)
   Genes: PCLCEADO_03676
   Rhea 14801

8. enolase (ENO), EC 4.2.1.11
   2-phosphonato-D-glycerate(3-) ⇌ H2O + phosphonatoenolpyruvate  (cytosol)
   Genes: PCLCEADO_03842
   Rhea 10164

9. phosphofructokinase (PFK), EC 2.7.1.11
   ATP(4-) + beta-D-fructofuranose 6-phosphate(2-) → ADP(3-) + beta-D-fructofuranose 1,6-bisphosphate(4-) + hydron  (cytosol)
   Genes: PCLCEADO_02671 or PCLCEADO_00443
   Rhea 16109

10. fructose-bisphosphatase (FBP), EC 3.1.3.11
   beta-D-fructofuranose 1,6-bisphosphate(4-) + H2O → beta-D-fructofuranose 6-phosphate(2-) + phosphate  (cytosol)
   Genes: PCLCEADO_02340 or PCLCEADO_02662 or PCLCEADO_03667 or PCLCEADO_02892
   Rhea 11064

11. glucose-6-phosphate isomerase (PGI), EC 5.3.1.9
   D-glucopyranose 6-phosphate(2-) ⇌ beta-D-fructofuranose 6-phosphate(2-)  (cytosol)
   Genes: PCLCEADO_02553

12. fructose 6-phosphate aldolase (F6PA), EC 4.1.2
   beta-D-fructofuranose 6-phosphate(2-) ⇌ dihydroxyacetone + glyceraldehyde 3-phosphate(2-)  (cytosol)
   Genes: PCLCEADO_01352 or PCLCEADO_02637

13. fructose-bisphosphate aldolase (FBA), EC 4.1.2.13
   beta-D-fructofuranose 1,6-bisphosphate(4-) ⇌ glycerone phosphate(2-) + glyceraldehyde 3-phosphate(2-)  (cytosol)
   Genes: PCLCEADO_03677 or PCLCEADO_04468

14. triose-phosphate isomerase (TPI), EC 5.3.1.1
   glycerone phosphate(2-) ⇌ glyceraldehyde 3-phosphate(2-)  (cytosol)
   Genes: PCLCEADO_02668

15. pyruvate dehydrogenase (PDH), EC 1.2.1, 1.2.1.51, 1.2.4.1
   coenzyme A(4-) + NAD(1-) + pyruvate → acetyl-CoA(4-) + CO2 + NADH(2-)  (cytosol)
   Genes: PCLCEADO_02078 and PCLCEADO_02077 and PCLCEADO_02079
   Rhea 28042

16. glucose-6-phosphate phosphatase (G6PP), EC 3.1.3.58, 3.1.3.9
   D-glucopyranose 6-phosphate(2-) + H2O → D-glucopyranose + phosphate  (cytosol)
   Genes: PCLCEADO_01355 or PCLCEADO_02763 or PCLCEADO_04288
   Rhea 16689

17. Glucose-1-phosphatase (G1PPpp), EC 3.1.3.10
   D-glucopyranose 1-phosphate(2-) + H2O → D-glucopyranose + phosphate  (periplasm)
   Genes: PCLCEADO_01175 or PCLCEADO_01828

18. phosphoglycerate mutase (PGM), EC 5.4.2.1, 5.4.2.11, 5.4.2.12
   2-phosphonato-D-glycerate(3-) ⇌ 3-phosphonato-D-glycerate(3-)  (cytosol)
   Genes: PCLCEADO_01425 or PCLCEADO_02980
   Rhea 15901